Lactobacillus plantarum subsp. plantarum strain SRCM100434 (Tjmoutinho/Lactobacillus): Folate biosynthesis
Organism: Lactiplantibacillus plantarum subsp. plantarum
10 reactions and 8 genes.
The model file names no subsystems; reactions are grouped by the subsystem or pathway that their identifiers have in BiGG, VMH, KEGG or MetaCyc, so a group may be only a fragment of its pathway.

reaction | equation | compartment | EC | gene rule | PMID
rxn02504_c: 2-amino-4-hydroxy-6-(D-erythro-1,2,3-trihydroxypropyl)-7,8-dihydropteridine glycolaldehyde-lyase | Dihydroneopterin ⇌ Glycolaldehyde + 6-hydroxymethyl dihydropterin | cytosol | 4.1.2.25 | 337330_._19_._peg_._292 | -
rxn02503_c: ATP:2-amino-4-hydroxy-6-hydroxymethyl-7,8-dihydropteridine 6'-pyrophosphotransferase | ATP + 6-hydroxymethyl dihydropterin ⇌ AMP + H+ + 2-Amino-4-hydroxy-6-hydroxymethyl-7-8-dihydropteridinediphosphate | cytosol | 2.7.6.3 | 337330_._19_._peg_._293 | -
rxn02201_c: 2-amino-4-hydroxy-6-hydroxymethyl-7,8-dihydropteridine-diphosphate:4-aminobenzoate 2-amino-4-hydroxydihydropteridine-6-methenyltransferase | ABEE + 2-Amino-4-hydroxy-6-hydroxymethyl-7-8-dihydropteridinediphosphate → PPi + H+ + Dihydropteroate | cytosol | 2.5.1.15 | 337330_._19_._peg_._297 or 337330_._19_._peg_._1341 | -
rxn02200_c: 2-amino-4-hydroxy-6-hydroxymethyl-7,8-dihydropteridine:4-aminobenzoate 2-amino-4-hydroxydihydropteridine-6-methenyltransferase | ABEE + 6-hydroxymethyl dihydropterin ⇌ H2O + Dihydropteroate | cytosol | 2.5.1.15 | 337330_._19_._peg_._297 or 337330_._19_._peg_._1341 | -
rxn01603_c: 7,8-dihydropteroate:L-glutamate ligase (ADP-forming) | ATP + L-Glutamate + Dihydropteroate → ADP + Phosphate + H+ + Dihydrofolate | cytosol | 6.3.2.12, 6.3.2.17 | (337330_._19_._peg_._1037 or 337330_._19_._peg_._295) and (337330_._19_._peg_._1037 or 337330_._19_._peg_._295) | -
rxn00302_c: GTP 8,9-hydrolase | H2O + GTP → Formamidopyrimidine nucleoside triphosphate | cytosol | 3.5.4.16 | 337330_._19_._peg_._294 or 337330_._19_._peg_._270 | -
rxn03419_c: formamidopyrimidine nucleoside triphosphate amidohydrolase | H2O + Formamidopyrimidine nucleoside triphosphate ⇌ Formate + H+ + 2,5-Diaminopyrimidine nucleoside triphosphate | cytosol | 3.5.4.16 | 337330_._19_._peg_._294 or 337330_._19_._peg_._270 | -
rxn03421_c: 2,5-Diaminopyrimidine nucleoside triphosphate mutase | 2,5-Diaminopyrimidine nucleoside triphosphate ⇌ 2,5-Diamino-6-(5'-triphosphoryl-3',4'-trihydroxy-2'-oxopentyl)- amino-4-oxopyrimidine | cytosol | 3.5.4.16 | 337330_._19_._peg_._294 or 337330_._19_._peg_._270 | -
rxn03174_c: 2-Amino-4-hydroxy-6-(erythro-1,2,3-trihydroxypropyl) dihydropteridine triphosphate hydrolase | 2,5-Diamino-6-(5'-triphosphoryl-3',4'-trihydroxy-2'-oxopentyl)- amino-4-oxopyrimidine → H2O + 7,8-Dihydroneopterin 3'-triphosphate | cytosol | 3.5.4.16 | 337330_._19_._peg_._294 or 337330_._19_._peg_._270 | -
rxn00689_c: Tetrahydrofolate:L-glutamate gamma-ligase (ADP-forming) | ATP + L-Glutamate + Tetrahydrofolate → ADP + Phosphate + H+ + THF-L-glutamate | cytosol | 6.3.2.17 | (337330_._19_._peg_._1037 or 337330_._19_._peg_._295) and (337330_._19_._peg_._1037 or 337330_._19_._peg_._295) | -